Biotin metabolism in Bacteroides vulgatus (strain ATCC 8482 / DSM 1447 / NCTC 11154)
Subsystem of Path2Models BMID000000140636, a genome-scale metabolic model of Bacteroides vulgatus (strain ATCC 8482 / DSM 1447 / NCTC 11154). It holds 18 reactions and 18 genes.
The model assigns no subsystems; reactions are grouped by the KEGG pathway of their KEGG reaction, so a group may be only a fragment of its pathway. Arrows are two-way because the pipeline did not curate directions.

1. Biotinyl-5'-AMP:apo-[carboxylase] ligase (AMP-forming) (MNXR48741_i), EC 6.3.4.10, 6.3.4.11, 6.3.4.15, 6.3.4.9
   H(+) + AMP + Holo-[carboxylase] <=> biotinyl-5'-AMP + Apo-[carboxylase]  (intracellular)
   Genes: BVU_RS09510
   KEGG R05145

2. biotin:CoA ligase (AMP-forming) (MNXR934_i), EC 6.2.1.11, 6.3.4.10, 6.3.4.11, 6.3.4.15, 6.3.4.9
   H(+) + ATP + biotin <=> diphosphate(3-) + biotinyl-5'-AMP  (intracellular)
   Genes: BVU_RS09510
   KEGG R01074

3. 6-Carboxyhyxanoate:CoA ligase (AMP-forming) (MNXR1141_i), EC 6.2.1.14
   diphosphate(3-) + AMP + pimeloyl-CoA(5-) <=> CoA + pimelate(2-) + ATP  (intracellular)
   Genes: MetaCyc_GH96_3158_MONOMER
   KEGG R03209

4. 7,8-Diaminononanoate:carbon-dioxide cyclo-ligase (MNXR1455_i), EC 6.3.3.3
   3 H(+) + dethiobiotin(1-) + ADP + phosphate <=> 7,8-diaminononanoate cation + CO(2) + ATP  (intracellular)
   Genes: bioD or MetaCyc_GH96_2776_MONOMER
   KEGG R03182

5. 6-Carboxyhexanoyl-CoA:L-alanine C-carboxyhexanoyltransferase (decarboxylating) (MNXR733_i), EC 2.3.1.47
   H(+) + L-alanine zwitterion + pimeloyl-CoA(5-) <=> 8-amino-7-oxononanoic acid zwitterion + CoA + CO(2)  (intracellular)
   Genes: BVU_RS13995 or spt or MetaCyc_GH96_3158_MONOMER or MetaCyc_GH96_2773_MONOMER
   KEGG R03210

6. RXN-11484.c (MNXR61376_i), EC 2.3.1.47
   8-amino-7-oxononanoic acid zwitterion + CO(2) + holo-[acyl-carrier protein] <=> Pimelyl-[acyl-carrier protein] + L-alanine zwitterion  (intracellular)
   Genes: BVU_RS13995 or spt
   KEGG R10124

7. pimelyl-[acyl-carrier protein] methyl ester hydrolase (MNXR9407_i), EC 3.1.1.85
   Pimelyl-[acyl-carrier protein] + methanol <=> Pimelyl-[acyl-carrier protein] methyl ester + H2O  (intracellular)
   Genes: BVU_RS14000
   KEGG R09725

8. pimelyl-[acyl-carrier protein]-methyl-ester:NADP+ oxidoreductase (MNXR61374_i), EC 1.3.1.10
   H(+) + NADPH + Enoylpimeloyl-[acp] methyl ester <=> Pimelyl-[acyl-carrier protein] methyl ester + NADP(+)  (intracellular)
   Genes: BVU_RS10065
   KEGG R10122

9. 3-hydroxyglutaryl-[acp]-methyl-ester:NADP+ oxidoreductase (MNXR61368_i), EC 1.1.1.100
   H(+) + NADPH + 3-Ketoglutaryl-[acp] methyl ester <=> NADP(+) + 3-Hydroxyglutaryl-[acp] methyl ester  (intracellular)
   Genes: fabG or flxB
   KEGG R10116

10. 3-hydroxyglutaryl-[acp]-methyl-ester hydro-lyase (MNXR61369_i), EC 4.2.1.59
   H2O + Enoylglutaryl-[acp] methyl ester <=> 3-Hydroxyglutaryl-[acp] methyl ester  (intracellular)
   Genes: BVU_RS05200
   KEGG R10117

11. glutaryl-[acp]-methyl-ester:NADP+ oxidoreductase (MNXR61370_i), EC 1.3.1.10
   H(+) + NADPH + Enoylglutaryl-[acp] methyl ester <=> NADP(+) + Glutaryl-[acp] methyl ester  (intracellular)
   Genes: BVU_RS10065
   KEGG R10118

12. glutaryl-[acp]-methyl-ester:malonyl-[acyl-carrier protein] C-acyltransferase (decarboxylating) (MNXR61371_i), EC 2.3.1.179, 2.3.1.41
   CO(2) + holo-[acyl-carrier protein] + 3-Ketopimeloyl-[acp] methyl ester <=> carboxyacetyl-[acyl-carrier protein] + Glutaryl-[acp] methyl ester  (intracellular)
   Genes: BVU_RS05130 or BVU_RS05170 or fabF
   KEGG R10119

13. S-adenosyl-L-methionine:malonyl-CoA O-methyltransferase (MNXR61181_i), EC 2.1.1.197
   H(+) + S-adenosyl-L-homocysteine + Malonyl-[acp] methyl ester <=> S-adenosyl-L-methionine + carboxyacetyl-[acyl-carrier protein]  (intracellular)
   Genes: bioC
   KEGG R09543

14. dethiobiotin:sulfur sulfurtransferase (MNXR59220_i), EC 2.8.1.6
   2 H(+) + dethiobiotin(1-) + 2 S-adenosyl-L-methionine + 2 e(-) + a sulfur acceptor <=> biotin + 2 5'-deoxyadenosine + 2 L-methionine zwitterion  (intracellular)
   Genes: hydE
   KEGG R01078

15. S-Adenosyl-L-methionine:8-amino-7-oxononanoate aminotransferase (MNXR700_i), EC 2.6.1.62
   8-amino-7-oxononanoic acid zwitterion + S-adenosyl-L-methionine <=> 7,8-diaminononanoate cation + S-adenosyl-4-methylthio-2-oxobutanoate  (intracellular)
   Genes: MetaCyc_GH96_2239_MONOMER
   KEGG R03231

16. malonyl-[acyl-carrier protein]-methyl-ester:malonyl-[acyl-carrier protein] C-acyltransferase (MNXR61367_i), EC 2.3.1.179, 2.3.1.41
   CO(2) + holo-[acyl-carrier protein] + 3-Ketoglutaryl-[acp] methyl ester <=> carboxyacetyl-[acyl-carrier protein] + Malonyl-[acp] methyl ester  (intracellular)
   Genes: BVU_RS05130 or BVU_RS05170 or fabF
   KEGG R10115

17. 3-hydroxypimeloyl-[acp]-methyl-ester:NADP+ oxidoreductase (MNXR61372_i), EC 1.1.1.100
   H(+) + NADPH + 3-Ketopimeloyl-[acp] methyl ester <=> NADP(+) + 3-Hydroxypimeloyl-[acp] methyl ester  (intracellular)
   Genes: fabG or flxB
   KEGG R10120

18. 3-hydroxypimeloyl-[acp]-methyl-ester hydro-lyase (MNXR61373_i), EC 4.2.1.59
   H2O + Enoylpimeloyl-[acp] methyl ester <=> 3-Hydroxypimeloyl-[acp] methyl ester  (intracellular)
   Genes: BVU_RS05200
   KEGG R10121